Cardiolipin Biosynthesis CL(18:1(9Z)/22:5(7Z,10Z,13Z,16Z,19Z)/22:6(4Z,7Z,10Z,13Z,16Z,19Z)/18:1(9Z)) (SMP0029233, PW030110)

Organism: Homo sapiens
Category: Metabolic

Description
Cardiolipin (CL) is an important component of the inner mitochondrial membrane where it constitutes about 20% of the total lipid composition. It is essential for the optimal function of numerous enzymes that are involved in mitochondrial energy metabolism. (Wikipedia) Cardiolipin biosynthesis occurs mainly in the mitochondria, but there also exists an alternative synthesis route for CDP-diacylglycerol that takes place in the endoplasmic reticulum. This second route may supplement this pathway. All membrane-localized enzymes are coloured dark green in the image. First, dihydroxyacetone phosphate (or glycerone phosphate) from glycolysis is used by the cytosolic enzyme glycerol-3-phosphate dehydrogenase [NAD(+)] to synthesize sn-glycerol 3-phosphate. Second, the mitochondrial outer membrane enzyme glycerol-3-phosphate acyltransferase esterifies an acyl-group to the sn-1 position of sn-glycerol 3-phosphate to form 1-acyl-sn-glycerol 3-phosphate (lysophosphatidic acid or LPA). Third, the enzyme 1-acyl-sn-glycerol-3-phosphate acyltransferase converts LPA into phosphatidic acid (PA or 1,2-diacyl-sn-glycerol 3-phosphate) by esterifying an acyl-group to the sn-2 position of the glycerol backbone. PA is then transferred to the inner mitochondrial membrane to continue cardiolipin synthesis. Fourth, magnesium-dependent phosphatidate cytidylyltransferase catalyzes the conversion of PA into CDP-diacylglycerol. Fifth, CDP-diacylglycerol--glycerol-3-phosphate 3-phosphatidyltransferase synthesizes phosphatidylglycerophosphate (PGP). Sixth, phosphatidylglycerophosphatase and protein-tyrosine phosphatase dephosphorylates PGP to form phosphatidylglycerol (PG). Last, cardiolipin synthase catalyzes the synthesis of cardiolipin by transferring a phosphatidyl group from a second CDP-diacylglycerol to PG. It requires a divalent metal cation cofactor.

Proteins
Phosphatidate cytidylyltransferase 2 (CDS2, O95674); Cardiolipin synthase (CRLS1, Q9UJA2); CDP-diacylglycerol--glycerol-3-phosphate 3-phosphatidyltransferase, mitochondrial (PGS1, Q32NB8); Glycerol-3-phosphate acyltransferase 1, mitochondrial (GPAM, Q9HCL2); Glycerol-3-phosphate dehydrogenase [NAD(+)], cytoplasmic (GPD1, P21695); Phosphatidylglycerophosphatase and protein-tyrosine phosphatase 1 (PTPMT1, Q8WUK0); 1-acyl-sn-glycerol-3-phosphate acyltransferase epsilon (AGPAT5, Q9NUQ2)

Metabolites
CDP-DG(18:1(9Z)/22:5(7Z,10Z,13Z,16Z,19Z)); CDP-DG(22:6(4Z,7Z,10Z,13Z,16Z,19Z)/18:1(9Z)); CL(18:1(9Z)/22:5(7Z,10Z,13Z,16Z,19Z)/22:6(4Z,7Z,10Z,13Z,16Z,19Z)/18:1(9Z)); Clupanodonoyl-CoA; Coenzyme A; Cytidine monophosphate; Cytidine triphosphate; Dihydroxyacetone phosphate; Glycerol 3-phosphate; Hydrogen Ion; LPA(18:1(9Z)/0:0); NAD; NADH; Oleoyl-CoA; PA(18:1(9Z)/22:5(7Z,10Z,13Z,16Z,19Z)); PG(18:1(9Z)/22:5(7Z,10Z,13Z,16Z,19Z)); PGP(18:1(9Z)/22:5(7Z,10Z,13Z,16Z,19Z)); Phosphate; Pyrophosphate; Water

Reactions
1. NADH + Dihydroxyacetone phosphate + Hydrogen Ion => NAD + Glycerol 3-phosphate; catalysed by Glycerol-3-phosphate dehydrogenase [NAD(+)], cytoplasmic (GPD1)
2. Oleoyl-CoA + Glycerol 3-phosphate => Coenzyme A + LPA(18:1(9Z)/0:0); catalysed by Glycerol-3-phosphate acyltransferase 1, mitochondrial (GPAM)
3. Clupanodonoyl-CoA + LPA(18:1(9Z)/0:0) => Coenzyme A + PA(18:1(9Z)/22:5(7Z,10Z,13Z,16Z,19Z)); catalysed by 1-acyl-sn-glycerol-3-phosphate acyltransferase epsilon (AGPAT5)
4. Cytidine triphosphate + PA(18:1(9Z)/22:5(7Z,10Z,13Z,16Z,19Z)) => CDP-DG(18:1(9Z)/22:5(7Z,10Z,13Z,16Z,19Z)) + Pyrophosphate; catalysed by Phosphatidate cytidylyltransferase 2 (CDS2); EC 2.7.7.41
5. CDP-DG(18:1(9Z)/22:5(7Z,10Z,13Z,16Z,19Z)) + Glycerol 3-phosphate => Cytidine monophosphate + PGP(18:1(9Z)/22:5(7Z,10Z,13Z,16Z,19Z)); catalysed by CDP-diacylglycerol--glycerol-3-phosphate 3-phosphatidyltransferase, mitochondrial (PGS1); EC 2.7.8.5
6. Water + PGP(18:1(9Z)/22:5(7Z,10Z,13Z,16Z,19Z)) => PG(18:1(9Z)/22:5(7Z,10Z,13Z,16Z,19Z)) + Phosphate; catalysed by Phosphatidylglycerophosphatase and protein-tyrosine phosphatase 1 (PTPMT1)
7. CDP-DG(22:6(4Z,7Z,10Z,13Z,16Z,19Z)/18:1(9Z)) + PG(18:1(9Z)/22:5(7Z,10Z,13Z,16Z,19Z)) => Cytidine monophosphate + CL(18:1(9Z)/22:5(7Z,10Z,13Z,16Z,19Z)/22:6(4Z,7Z,10Z,13Z,16Z,19Z)/18:1(9Z)); catalysed by Cardiolipin synthase (CRLS1)

Linked pathways
Glycolysis via Dihydroxyacetone phosphate

References
PMID 16678169, PMID 21173190, PMID 22409430, PMID 18238778, PMID 16460752, PMID 24549054, PMID 7772607, PMID 14702039, PMID 17974005